Exchange/demand reaction in Escherichia coli DEC10E
Subsystem of AGORA2 Escherichia coli DEC10E, a genome-scale metabolic model of Escherichia coli DEC10E, version 2.01. It holds 581 reactions and 117 genes.

- ATP + H2O => ADP + H+ + phosphate in the cytosol. Demand for ATP, Cytosolic, no gene assigned. MetaNetX MNXR892.
- => DNA replication in the cytosol. DNA replication, encoded by unknown gene and BE83_RS19955 and unknown gene and BE83_RS04780 and (WP_000126638.1 or BE83_RS02005 or BE83_RS00100 or WP_000290820.1 or BE83_RS28815) and unknown genes and BE83_RS07555 and unknown gene and BE83_RS10745 and BE83_RS07520 and unknown gene and BE83_RS03380 and unknown gene and (WP_000059111.1 or BE83_RS03385) and (BE83_RS07365 or WP_000918827.1 or WP_000783669.1 or WP_000761813.1) and unknown gene and (WP_000072067.1 or BE83_RS03370) and BE83_RS03945 and BE83_RS22405 and (WP_001281242.1 or BE83_RS11650) and unknown gene and (WP_001433303.1 or BE83_RS16735).
- => Protein biosynthesis in the cytosol. Protein biosynthesis, encoded by BE83_RS06850 and BE83_RS06170 and BE83_RS13710 and BE83_RS06185 and BE83_RS06150 and (BE83_RS01665 or BE83_RS08575) and BE83_RS06235 and BE83_RS18230 and BE83_RS14645 and BE83_RS06570 and BE83_RS03390 and BE83_RS02875 and BE83_RS01190 and BE83_RS06160 and BE83_RS02405 and BE83_RS0123385 and BE83_RS23140 and unknown gene and BE83_RS06565 and BE83_RS20700 and BE83_RS04990 and BE83_RS12355 and BE83_RS09525 and BE83_RS14635 and BE83_RS07370 and BE83_RS06165 and BE83_RS06245 and BE83_RS06215 and BE83_RS15015 and BE83_RS02400 and unknown gene and BE83_RS06095 and (BE83_RS21870 or BE83_RS04785) and BE83_RS14650 and BE83_RS06220 and unknown gene and BE83_RS09795 and BE83_RS06090 and BE83_RS06135 and BE83_RS01180 and BE83_RS10810 and BE83_RS00950 and BE83_RS18420 and BE83_RS06255 and unknown gene and BE83_RS14655 and BE83_RS01185 and BE83_RS06175 and BE83_RS02870 and BE83_RS06205 and BE83_RS06200 and BE83_RS06145 and BE83_RS0125710 and (BE83_RS21875 or BE83_RS06230) and BE83_RS04995 and BE83_RS22385 and BE83_RS06195 and BE83_RS06155 and BE83_RS05890 and BE83_RS06190 and BE83_RS14640 and (BE83_RS06285 or BE83_RS28780 or WP_001300269.1 or WP_000004432.1) and BE83_RS06125 and BE83_RS19945 and BE83_RS02395 and BE83_RS06745 and BE83_RS17520 and BE83_RS06180 and BE83_RS06750 and BE83_RS06240 and BE83_RS10225 and BE83_RS06140 and BE83_RS09810 and BE83_RS06210 and BE83_RS13765 and BE83_RS22480 and BE83_RS06130.
- => RNA transcription in the cytosol. RNA transcription, encoded by unknown gene and BE83_RS02390 and unknown gene and BE83_RS06250 and (BE83_RS06830 or WP_001031057.1) and BE83_RS02385 and BE83_RS11130 and BE83_RS07415 and unknown gene and BE83_RS09965 and (BE83_RS0125940 or WP_000239730.1) and (WP_000437371.1 or BE83_RS07360) and BE83_RS09805.
Boundary reactions, cytosol, leaves the system: 4-Hydroxy-benzyl alcohol; 5-deoxyribose; 5-Methylthio-D-ribose; S-Adenosyl-4-methylthio-2-oxobutanoate; glycolaldehyde; Hydroquinone; Sodium; Biotin; 5-Deoxyadenosine; glycine betaine; KDO(2)-lipid IV(A) with laurate; [ThiS protein].
Boundary reactions, cytosol, both ways: 4,5-dihydroxy-2,3-pentanedione; Produced biomass; 5,6-Dimethylbenzimidazole; Sulfur; Thiocarboxy-[ThiS protein].
Boundary reactions, extracellular space, both ways: 1,5-Diaminopentane; 1-hydroxy S-ibuprofen; 1-hydroxy S-ibuprofen-glucuronide; 1-OH-midazolam-glucuronide; 1-OH-midazolam; 2-Dehydro-3-deoxy-D-gluconate; 2-Demethylmenaquinone 8; 2-hydroxy-atorvastatin-acid / ortho-hydroxy-atorvastatin acid; 2-hydroxy-atorvastatin-acyl-glucuronide; 2-hydroxy-atorvastatin-lactone / ortho-hydroxy-atorvastatin lactone; 2-hydroxy-atorvastatin-lactone-glucuronide; 2-hydroxy-S-ibuprofen; 2-hydroxy S-ibuprofen-glucuronide; 2-Oxobutanoate; 2-Hydroxycarbamazepine; 2-Hydroxy Carbamazepine Glucuronide; 2-Hydroxymetronidazole; 2-Hydroxymetronidazole Glucuronide; (3,4-dihydroxyphenyl)acetate; L-dopa; 3-hydroxy S-ibuprofen; 3-hydroxy S-ibuprofen-glucuronide; 3-Hydroxyphenylacetate; 3-methoxy-acetaminophen; 3-Hydroxycarbamazepine; 3-Hydroxy Carbamazepine Glucuronide; 3-Hydroxydesloratadine; 3-Hydroxydesloratadine Glucuronide; 3-Hydroxy N-Desethylamiodarone (3-Hydroxy_MDEA) (M8); 3-Hydroxy N-Desethylamiodarone Glucuronide (3-Hydroxy_MDEA_Glc) (M15); 3-Hydroxymorphinan; 3-Hydroxymorphinan O-Glucuronide; 4-Aminobutanoate; 4-Aminobenzoate; 4-Dehydroxytempol; 4-Dehydroxytempol 1-O-Glucuronide; 4-OH-midazolam-glucuronide; (4-hydroxyphenyl)acetaldehyde; 4-Hydroxydiclofenac; 4-Hydroxydiclofenac Glucuronide; 4-Hydroxybenzyl Ketoprofen; 4-Hydroxybenzyl Ketoprofen Glucuronide; 4-Hydroxy Levamisole (M1); 4-Hydroxy Levamisole Glucuronide; 4-Hydroxymethamphetamine; 4-Hydroxymethamphetamine Glucuronide; 4-Hydroxypropanolol; 4-Hydroxypropranolol Glucuronide; 4-Hydroxytriazolam; 4-Hydroxy Triazolam Glucuronide; 4-Hydroxyvoriconazole; 4-Hydroxyvoriconazole Glucuronide; 4-OH-midazolam; 5-Fluorouracil; 5-Methyltetrahydrofolate; 5-Hydroxy-Sulfapyridine; 5-Hydroxy-Sulfapyridine-O-Glucuronide; 5-hydroxy-fluvastatin; 5-hydroxy-fluvastatin-glucuronide; 6-beta-OH-gliclazide; 6-beta-OH-gliclazide-glucuronide; 6-hydroxy-fluvastatin; 6-hydroxy-fluvastatin-glucuronide; 7-Aminoclonazepam; 7-beta-OH-gliclazide; 7-beta-OH-gliclazide-glucuronide; 7-Dehydrochenodeoxycholate; 3alpha,12alpha-Dihydroxy-7-oxo-5beta-cholanate; 7-hydroxy-Efavirenz; 7-hydroxy-Efavirenz Glucuronide; 8,14-Dihydroxyefavirenz; 8,14-Dihydroxyefavirenz Glucuronide; 8-hydroxy-Efavirenz; 8-hydroxy-Efavirenz Glucuronide; chenodeoxycholate; L-cysteate(1-); N-Hydroxylated Phenacetin; N-Hydroxylated Phenacetin Glucuronide; R-6-Hydroxywarfarin; R-6-Hydroxywarfarin Glucuronate; R-7-Hydroxywarfarin; R-7-Hydroxy Warfarin Glucuronate; R-8-Hydroxywarfarin; R-8-Hydroxywarfarin Glucuronate; S-4-Hydroxywarfarin; S-4-Hydroxywarfarin Glucuronate; S-6-Hydroxywarfarin; S-6-Hydroxywarfarin Glucuronate; Acetate; Acetyl 4-Aminobenzoylglycine; Acetyl 4-Aminobenzoylglycine Glucuronide; Acetoacetate; Acetaldehyde; N-acetyl-D-glucosamine; acetaminophen/ paracetamol; Acetaminophen Glucuronide; Acetaminophen glucuronide; Adenosine; Adenosylcobalamin; 2-Oxoglutarate; D-alanine; L-alanine; L-alanyl-L-aspartate; L-alanyl-L-glutamine; L-alanyl-L-glutamate; L-alanylglycine; L-alanyl-L-histidine; L-alanyl-L-leucine; L-alanyl-L-threonine; Allantoin; 4-Hydroxyalprazolam; 4-Hydroxyalprazolam Glucuronide; Alpha-Hydroxyalprazolam; Alpha-Hydroxyalprazolam Glucuronide; Desmethylalfentanil (AM14); Desmethylalfentanil Glucuronide (AM14 Glucuronide); AM1c (cyclosporine); AM1c-glucuronide (cyclosporine); N-(4-Hydroxyphenyl)Propanamide (AM5); N-(4-Hydroxyphenyl)Propanamide Glucuronide (AM5 Glucuronide); Desmethylnoralfentanil (AM6); Desmethylnoralfentanil Glucuronide (AM6 Glucuronide); Amiodarone; Carboxylamiodarone (M12); Carboxylamiodarone Glucuronide (M19); Amiodarone Glucuronide (M16); 4-Aminobenzoylglycine; 4-Aminobenzoylglycine Glucuronide; Oxidation Product Of M3 M6; Amantadine M6 Glucuronide; 7-Amino Nitrozepam; L-arabinose; Arbutin; L-arginine; L-asparagine; arsenite; arsenate; L-aspartate; atorvastatin-acid; atorvastatin-acyl-glucuronide / G2; atorvastatin-ether-glucuronide -G1; atorvastatin-lactone; atorvastatin-lactone-ether-glucuronide / G3; (Bis-(P-Hydroxyphenyl)-Pyridyl-2-Methane; Bis-(P-Hydroxy-Phenyl)-Pyridyl-2-Methane Glucuronide; BILR 355; BILR M10; BILR M12; BILR M14; BILR M15.
Boundary reactions, extracellular space, both ways: BILR M16; BILR M7; Bosentan; Bosentan Glucuronide; Biotin; Butyrate; butanesulfonate; benzoate; Benzoic Acid Glucuronide; Benzamide; calcium(2+); S-carboxy ibuprofen; S-carboxy ibuprofen glucuronide; Cob(I)alamin; Cob(II)alamin; Carbamazepine; Carbamazepine Glucuronide; Cadmium; CD6168; CD6168 Glucuronide; cellobiose; L-cysteinylglycine; Chloramphenicol; Chloramphenicol 3-Glucuronide; Choline; Cholate; Citrate; Chloride; Celecoxib; Carboxycelecoxib; Carboxycelecoxib Glucuronide; Celecoxib Glucuronide; Clopidogrel Carboxylic Acid; Clopidogrel Acyl-Beta-D-Glucuronide; Carbon dioxide; Co2+; L-Carnitine; cerivastatin-M1; cerivastatin-M23; cytosine; crotonobetaine; Cu2+; cerivastatin-M1-glucuronide; cerivastatin-M23-glucuronide; Cyanate; Cytidine; Clonazepam; Deaminated Amiodarone (M5); Deaminated Amiodarone Glucuronide (M14); 2-deoxyadenosine; Diclofenac; Diclofenac Acyl Glucuronide; deoxycholic acid; Deoxycytidine; Di-N-Desethylamiodarone (DDEA); Di-N-Desethylamiodarone Glucuronide Conjugate (DDEA_Glc); Desmethylastemizole; Desmethylastemozole Glucuronide; Gemcitabine; 2,2-Difluorodeoxyuridine; glycochenodeoxycholate; Deoxyguanosine; 5,6-Dihydro-5-fluorouracil; 2,3-dihydroxicinnamic acid; 3-(2,3-Dihydroxyphenyl)propanoate; Digoxin; Digoxin 16-Glucuronide; Deoxyinosine; Deleobuvir; Deleobuvir Glucuronide; Dimethylamine; Dimethyl sulfide; Dimethyl sulfoxide; 5-O-Desmethyl Donepezil; 6-O-Desmethyldonepezil; Donepezil Metabolite M11; Donepezil Metabolite M12; Donepezil Metabolite M13; Donepezil Metabolite M14; Donepezil Metabolite M9; Etravarine Dihydroxylated (M4, M5, M6); Etravarine Dihydroxylated Glucuronide; Dihydroxyvoriconazole; Dihydroxyvoriconazole Glucuronide; Dopamine; 2-deoxy-D-ribose; Deoxyuridine; Dextrorphan; Dextrorphan O-Glucuronide; Efavirenz; Efavirenz Glucuronide; Eltrombopag; Eltrombopag Glucuronide (M2); Eltrombopag M3 (Glucuronide Conjugate); Eltrombopag M4 (Glucuronide Conjugate); Estradiol c; 17beta-estradiol 3-glucosiduronic acid; Estriol c; 16-Glucuronide-estriol; Estrone cytosol; estrone 3-glucosiduronic acid; Ethanolamine; ethanesulfonate; Ethanol; Ezetimibe; Ezetimibe Glucuronide; formaldehyde; 5-Fluorocytosine; Fe2+; Fe3+; Ferrichrome; Folate; Formate; D-Fructose; D-Fructuronate; L-Fucose 1-phosphate; Fumarate; fluvastatin; fluvstatin-glucuronide; des-isopropyl-dihydro-fluvastatin-tetranor; des-isopropyl-dihydro-fluvastatin-tetranor-glucuronide; D-Glucose 6-phosphate; D-Galactose; D-Galactarate; D-Galactonate; galactitol; D-Galacturonate; D-Glucosamine; gamma-butyrobetaine; glycocholate; glucuronide-conjugate of 3-methoxy-acetaminophen; D-glucose; D-gluconate; D-glucarate(2-); D-glucuronate; L-glutamine; Galantamine; Galantamine Glucuronide; L-glutamate; Glycine; Glycyl-L-asparagine; Glycyl-L-aspartate; glycine betaine; Glycerol; Glycerol 3-phosphate; glycolate; Gly-Cys; Glycyl-L-glutamine; Glycyl-L-glutamate; Glycylleucine.
Boundary reactions, extracellular space, both ways: Glycyl-L-methionine; Glycylphenylalanine; Glycylproline; Glycyl-L-tyrosine; Gemfibrozil; Gemfibrozil 1-O-Beta-Glucuronide; Gemfibrozil M1 (4-Ring Hydroxylated Metabolite); Gemfibrozil M2 (Benzyl Alcohol Metabolite); Gemfibrozil M3 (Benzoic Acid Metabolite); M3 Glucuronide; M2 Glucuronide; M1 Glucuronide; glucuronide-thiomethyl-acetaminophen conjugate; proton; Hydrogen; Water; Hexadecanoate (n-C16:0); hexanesulfonate; Hg2+; L-histidine; Hesperetin; Hesperetin 3,7-Diglucuronide; Hesperetin 3-O-Glucuronide (Aglycone Of Hesperidin); Hesperetin 3-O-Sulfate; Hesperetin 3-O-Glucuronide 7-Sulfate; Hesperetin 7-O-Glucuronide (Aglycone Of Hesperidin); Hesperetin 7-O-Sulfate; Hesperetin 7-O-Glucuronide 3-Sulfate; Hypoxanthine; ibuprofen-S; ibuprofen acyl glucuronide; L-Idonate; L-isoleucine; Indomethacin; Indomethacin Glucuronide; indole-3-acetate; Indole; Inosine; Indinavir; Indanyl Glucuronide M1; Isethionic acid; Isosorbide 5-Mononitrate; Isosorbide 5-Mononitrate 2-Beta-D-Glucuronide; potassium; Ketoprofen (2-(3-Benzoylphenyl)Propionic Acid); Ketoprofen Glucuronide; D-lactate; L-lactate; Lactulose; Lactose; L-leucine; Losartan-E3174/ losartan-M6; Losartan; Losartan-N1-glucuronide; Losartan-M4 (glucuronide derivative); Losartan-N2-glucuronide / Losartan-M7; L-lysine; L-malate; Maltose; Maltohexaose; maltotriose; D-Mannose; D-Mannose 6-phosphate; mannotriose (beta-1,4); Midazolam; Midazolam Glucuronide; Midazolam-Glucuronide; Melibiose; methanol; D-Methionine; L-methionine; L-methionyl-L-alanine; L-methionine-R-sulfoxide; L-Methionine Sulfoxide; magnesium; Misonidazole; Misonidazole Glucuronide; Mn2+; D-Mannitol; 3-(n-Morpholino)Propanesulfonic Acid; Menaquinone 7; Menaquinone 8; Morphine; Morphine 3-Glucuronide; Morphine 6-Glucuronide; methanesulfonate; Metronidazole; Metronidazole Beta-D-Glucuronide; Sodium; Nicotinate; Nicotinamide; Nitrosochloramphenicol; Ammonium; NMN; Nitrite; Nitrate; Nisoldipine (M5); Nisoldipine (M5) Glucuronide; Norverapamil; Norverapamil Glucuronide; Nitrazepam, Benzalin, Neozepam; O2; octadecanoate (n-C18:0); O-Desmethylepigalantamine; O-Desmethylepigalantamine Glucuronide; O-Desmethylgalantamine; O-Desmethylgalantamine Glucuronide; Etravarine Monohydroxylated (M1, M2, M3); Etravarine Monohydroxylated Glucuronide (M7); P-Hydroxyphenobarbital; Phenobarbital O-Glucuronide; Ornithine; oxalate(2-); phenylacetate; Lead; p-Cresol; L-phenylalanine; Protoheme; p-hydroxyphenylpropionic acid; 3-(3-Hydroxyphenyl)Propionate Glucuronide; Phenacetin Glucuronide; hydrogenphosphate; Pimelate; (R)-Pantothenate; Propionate; Diphosphate; Phenylpropanoate; L-proline; Probenecid; Probenecid Acyl Beta-D-Glucuronide; Prontosil; Prontosil Glucuronide; Propranolol; Propranolol Glucuronide; Paroxetine Mi; Paroxetine Mii; Paroxetine Mii Glucuronide; Paroxetine Mi Glucuronide; Putrescine; pitavastatin; pitavastatin-glucuronide; pravastatin; pravastatin glucuronide; Pyridoxamine; Pyridoxal; Pyridoxine; R406; Lactam N-Glucuronide Of R406; R529; Glucuronide R529.
Boundary reactions, extracellular space, both ways: R788 (Fostamatinib); Regorafenib; regorafenib-N-ß-glucuronide; Repaglinide; Repaglinide Acyl-Beta-D-Glucuronide; D-ribose; Riboflavin; L-Rhamnose; SKF 104557 (N-Despropyl Ropinirole); SKF 104557 Carbamyl Glucuronide; SKF 96990; SKF 96990 Glucuronide; Hydroxy Ropinirole; SKF 89124 Glucuronide; rosuvastatin; rosuvastatin-glucuronide; Salicin; Sb-611855 (Intermediate Of M3); Sb_Y (Intermediate Of M4); D-glucitol; SCH 488128; SCH 57871; SCH 57871 Glucuronide; selenate; selenite; D-serine; L-serine; Nw 1689 (N-Dealkylated Safinamide); Nw 1689 Acyl Glucuronide; Sulfathiazole; Sulfathiazole Glucuronide; Siroheme; simvastatin-acyl-glucuronide; 2-Sulfamoylacetylphenol; 2-Sulfamoylacetylphenol Glucuronide; simvastatin dihydroxy acid form; SN-38; SN38 glucuronide; sulfate; Spermidine; Sulfinpyrazone; Sulfinpyrazone Glucuronide; Sulfinpyrazone Sulfone; Sulfinpyrazone Sulfone Glucuronide; Sitagliptin; Sitagliptin M3 (Ether Glucuronide Conjugate Of A Hydroxylated Derivative); Sitagliptin M4 (N-Carbomyl Glucuronide Conjugate); Stachyose; Succinate; Sucrose; sulfoacetate; D-Tagaturonate; N-(2-Methyl-3-Chlorophenyl)-Anthranilic Acid; Taurine; taurocholate; taurochenodeoxycholate; Taurodeoxycholic acid; Troglitazone; Troglitazone Glucuronide; 5,6,7,8-Tetrahydrofolate; Thiamin; L-threonine; thiomethyl-sulphoxide-conjugate-acetaminophen; Thymidine; Tolfenamic Acid; Tolfenamic Acid 1A; Tolfenamic Acid 1B; Tolfenamic Acid 1X; Tolfenamic Acid 2; Tolfenamic Acid 2A; Tolfenamic Acid 3; Tolfenamic Acid 4; N-(2-Hydroxymethyl-3-Chlorophenyl)-Anthranilic Acid; N-(2-Hydroxymethyl-3-Chloro-4-Hydroxyphenyl)-Anthranilic Acid; N-(2-Formyl-3-Chlorophenyl) Anthranilic Acid; N-(2-Methyl-3- Chloro-4-Hydroxyphenyl)-Anthranilic Acid; Tolfenamic Acid M4A; N-(2-Methyl-3-Chloro-5-Hydroxyphenyl)-Anthranilic Acid; Tolfenamic Acid M5A; Tolfenamic Acid M5B; N-(2-Carboxy-3-Chlorophenyl)-Anthranilic Acid; N-(2-Methyl-3-Chloro-4-Metoxyphenyl)-Anthranilic Acid; Telmisartan; Telmisartan Glucuronide; trimethylamine; thiomethyl-conjugate-acetaminophen; Trimethylamine N-oxide; Tolcapone; Tolcapone N-Acetyl Amino Metabolite; Tolcapone N-Acetyl Amino Glucuronide; Tolcapone Amine Derivative; Tolcapone Amine Glucuronide; Tolcapone 3-Beta-D-Glucuronide; Tempol 1-O-Glucuronide And 4-O-Glucoside; Tempol 4-O-Glucoside; Tempol 4-O-Glucuronide; Tempol Hydroxylamine; Trehalose; L-tryptophan; thiomethyl-sulphoxide-acetaminophen-glucuronide; thiosulfate(2-); tetradecanoate (n-C14:0); L-tyrosine; uracil; Uridine; L-valine; Xanthine; xanthosine; aldehydo-D-xylose; Zinc.

Genes: BE83_RS19955, BE83_RS04780, WP_000126638.1, BE83_RS02005, BE83_RS00100, WP_000290820.1, BE83_RS28815, BE83_RS07555, BE83_RS10745, BE83_RS07520, BE83_RS03380, WP_000059111.1, BE83_RS03385, BE83_RS07365, WP_000918827.1, WP_000783669.1, WP_000761813.1, WP_000072067.1, BE83_RS03370, BE83_RS03945, BE83_RS22405, WP_001281242.1, BE83_RS11650, WP_001433303.1, BE83_RS16735, BE83_RS06850, BE83_RS06170, BE83_RS13710, BE83_RS06185, BE83_RS06150, BE83_RS01665, BE83_RS08575, BE83_RS06235, BE83_RS18230, BE83_RS14645, BE83_RS06570, BE83_RS03390, BE83_RS02875, BE83_RS01190, BE83_RS06160, BE83_RS02405, BE83_RS0123385, BE83_RS23140, BE83_RS06565, BE83_RS20700, BE83_RS04990, BE83_RS12355, BE83_RS09525, BE83_RS14635, BE83_RS07370, BE83_RS06165, BE83_RS06245, BE83_RS06215, BE83_RS15015, BE83_RS02400, BE83_RS06095, BE83_RS21870, BE83_RS04785, BE83_RS14650, BE83_RS06220, BE83_RS09795, BE83_RS06090, BE83_RS06135, BE83_RS01180, BE83_RS10810, BE83_RS00950, BE83_RS18420, BE83_RS06255, BE83_RS14655, BE83_RS01185, BE83_RS06175, BE83_RS02870, BE83_RS06205, BE83_RS06200, BE83_RS06145, BE83_RS0125710, BE83_RS21875, BE83_RS06230, BE83_RS04995, BE83_RS22385, BE83_RS06195, BE83_RS06155, BE83_RS05890, BE83_RS06190, BE83_RS14640, BE83_RS06285, BE83_RS28780, WP_001300269.1, WP_000004432.1, BE83_RS06125, BE83_RS19945, BE83_RS02395, BE83_RS06745, BE83_RS17520, BE83_RS06180, BE83_RS06750, BE83_RS06240, BE83_RS10225, BE83_RS06140, BE83_RS09810, BE83_RS06210, BE83_RS13765, BE83_RS22480, BE83_RS06130, BE83_RS02390, BE83_RS06250, BE83_RS06830, WP_001031057.1, BE83_RS02385, BE83_RS11130, BE83_RS07415, BE83_RS09965, BE83_RS0125940, WP_000239730.1, WP_000437371.1, BE83_RS07360, BE83_RS09805